KBase model GCF_001442785.1, a genome-scale metabolic model of Lysobacter capsici: subsystems with one or two reactions
The model file names no subsystems; reactions are grouped by the subsystem or pathway that their identifiers have in BiGG, VMH, KEGG or MetaCyc, so a group may be only a fragment of its pathway.

Biosynthesis of siderophore group nonribosomal peptides
1. Isochorismate pyruvate-hydrolase (rxn02177_c0), EC 3.3.2.1
   H2O + Isochorismate → Pyruvate + 2,3-Dihydroxy-2,3-dihydrobenzoate  (cytosol)
   Genes: LC55x_RS02395 and LC55x_RS03235 and LC55x_RS20740

Cysteine Metabolism
1. Sulfate adenyltransferase (rxn09240_c0)
   H2O + ATP + GTP + Sulfate ⇌ Phosphate + PPi + GDP + H+ + APS  (cytosol)
   Genes: LC55x_RS06090 and LC55x_RS06085
2. O3-acetyl-L-serine:thiosulfate 2-amino-2-carboxyethyltransferase (reducing, L-cysteine-forming) (rxn05733_c0), EC 2.5.1.47, 2.5.1.49
   H2S2O3 + O-Acetyl-L-serine + trdrd → Acetate + H+ + Sulfite + L-Cysteine + trdox  (cytosol)
   Genes: LC55x_RS12110 and LC55x_RS04875 and LC55x_RS06055 and LC55x_RS01410

glycerol-3-phosphate to cytochrome bo oxidase electron transfer
1. sn-glycerol 3-phosphate:ubiquinone-8 oxidoreductase (rxn08556_c0), EC 1.1.5.3, 1.1.99.5
   Glycerol-3-phosphate + Ubiquinone-8 → Glycerone-phosphate + Ubiquinol-8  (cytosol)
   Genes: LC55x_RS04105
2. anaerobic glycerol-3-phosphate dehydrogenase (rxn08558_c0), EC 1.1.5.3, 1.1.99.5
   Glycerol-3-phosphate + 2-Demethylmenaquinone 8 → Glycerone-phosphate + 2-Demethylmenaquinol 8  (cytosol)
   Genes: LC55x_RS04105

superpathway of (Kdo)2-lipid A biosynthesis
1. D-arabinose-5-phosphate aldose-ketose-isomerase (rxn01117_c0), EC 5.3.1.13
   D-Arabinose5-phosphate ⇌ D-Ribulose5-phosphate  (cytosol)
   Genes: LC55x_RS05905

(aminomethyl)phosphonate degradation
1. diphosphate phosphohydrolase (rxn00001_c0), EC 3.6.1.1
   H2O + PPi → 2 Phosphate + H+  (cytosol)
   Genes: LC55x_RS04225

Methionine Metabolism
1. L-Serine hydro-lyase (adding homocysteine) (rxn00953_c0), EC 4.2.1.22
   L-Serine + Homocysteine ⇌ H2O + Cystathionine  (cytosol)
   Genes: LC55x_RS19550

Ascorbate and aldarate metabolism
1. L-Arabinono-1,4-lactone lactonohydrolase (rxn01830_c0), EC 3.1.1.15
   H2O + L-Arabinono-1,4-lactone → H+ + L-Arabinonate  (cytosol)
   Genes: LC55x_RS12780

Taurine and hypotaurine metabolism
1. ATP:acetate phosphotransferase (rxn00225_c0), EC 2.7.2.1, 2.7.2.15
   ATP + Acetate ⇌ ADP + Acetylphosphate  (cytosol)
   Genes: LC55x_RS24200

spermine and spermidine degradation I
1. Spermidine acetyltransferase (rxn09264_c0), EC 2.3.1.57
   Acetyl-CoA + Spermidine → CoA + H+ + N1-Acetylspermidine  (cytosol)
   Genes: LC55x_RS16725

Transport, Vacuolar
1. H2Ot5 (rxn05319_c0)
   H2O [cytosol] → H2O [extracellular space]
2. GLUt2 (rxn05297_c0)
   L-Glutamate [extracellular space] + H+ [extracellular space] ⇌ L-Glutamate [cytosol] + H+ [cytosol]
   Genes: LC55x_RS04655 and LC55x_RS16665

Purine and Pyrimidine Biosynthesis
1. dihydroorotic acid (menaquinone-8) (rxn08336_c0), EC 1.3.3.1
   S-Dihydroorotate + Menaquinone 8 → Orotate + Menaquinol 8  (cytosol)
   Genes: LC55x_RS15095

Butanoate metabolism
1. (R)-3-((R)-3-Hydroxybutanoyloxy)-butanoate hydroxybutanoylhydrolase (rxn00038_c0), EC 3.1.1.22
   H2O + (R)-3-((R)-3-Hydroxybutanoyloxy)butanoate ⇌ H+ + 2 (R)-3-Hydroxybutanoate  (cytosol)
   Genes: LC55x_RS10695
2. Acetoacetate:CoA ligase (AMP-forming) (rxn00988_c0), EC 6.2.1.16
   ATP + CoA + Acetoacetate → PPi + AMP + H+ + Acetoacetyl-CoA  (cytosol)
   Genes: LC55x_RS15705 or (LC55x_RS22295 and LC55x_RS12120 and LC55x_RS15705 and LC55x_RS12085 and LC55x_RS12115 and LC55x_RS11230 and LC55x_RS02875 and LC55x_RS24155)

Cyanoamino acid metabolism
1. (5-Glutamyl)-peptide:amino-acid 5-glutamyltransferase (rxn02791_c0), EC 2.3.2.2
   L-Glutamate + L-3-Cyanoalanine ⇌ H2O + gamma-Glutamyl-beta-cyanoalanine  (cytosol)
   Genes: LC55x_RS07705 and LC55x_RS00740

glycerol degradation I
1. glycerol transport in/out via diffusion reversible (rxn05581_c0)
   Glycerol [cytosol] ⇌ Glycerol [extracellular space]
   Genes: LC55x_RS04100

Teichoic acid biosynthesis
1. trans-hexaprenyltranstransferase (rxn03891_c0), EC 2.5.1.-, 2.5.1.30
   Isopentenyldiphosphate + all-trans-Hexaprenyl diphosphate → PPi + H+ + all-trans-Heptaprenyl diphosphate  (cytosol)
   Genes: LC55x_RS06415

superpathway of phospholipid biosynthesis I (bacteria)
1. acyl-CoA:sn-glycerol-3-phosphate 1-O-acyltransferase (rxn10204_c0), EC 2.3.1.15
   Glycerol-3-phosphate + strcoa → CoA + 1-octadecanoyl-sn-glycerol 3-phosphate  (cytosol)
   Genes: LC55x_RS19915

Peptidoglycan Metabolism
1. Undecaprenyl-diphospho-N-acetylmuramoyl-(N-acetylglucosamine)- (rxn03406_c0), EC 6.3.1.2
   ATP + NH3 + Undecaprenyl-diphospho-N-acetylmuramoyl-(N-acetylglucosamine)-L-alanyl-D-glutamyl-L-lysyl-D-alanyl-D-alanine → ADP + Phosphate + H+ + Undecaprenyl-diphospho-N-acetylmuramoyl-(N-acetylglucosamine)-L-alanyl-D-glutaminyl-L-lysyl-D-alanyl-D-alanine  (cytosol)
   Genes: LC55x_RS00870

Aminobenzoate degradation
1. Acylamide aminohydrolase (rxn03869_c0), EC 3.5.1.4
   H2O + Benzamide → NH3 + Benzoate  (cytosol)
   Genes: LC55x_RS13245 and LC55x_RS10355
2. 4-Nitrophenyl phosphate phosphohydrolase (rxn02166_c0), EC 3.1.3.1, 3.1.3.2, 3.1.3.41
   H2O + 4-Nitrophenyl phosphate → Phosphate + PNP  (cytosol)
   Genes: LC55x_RS04550 and LC55x_RS04245 and LC55x_RS15460 and LC55x_RS19960 and LC55x_RS04240 and LC55x_RS16670 and LC55x_RS13265

Pentose and glucuronate interconversions
1. UTP:alpha-D-glucose-1-phosphate uridylyltransferase (rxn00213_c0), EC 2.7.7.9
   UTP + Glucose-1-phosphate ⇌ PPi + UDP-glucose  (cytosol)
   Genes: LC55x_RS10410
2. 2,5-dioxopentanoate:NADP+ 5-oxidoreductase (rxn00196_c0), EC 1.2.1.26, 1.2.1.3
   H2O + NADP + 2,5-Dioxopentanoate → NADPH + 2-Oxoglutarate + 2 H+  (cytosol)
   Genes: LC55x_RS21285

superoxide radicals degradation
1. Superoxide:superoxide oxidoreductase (rxn00206_c0), EC 1.15.1.1
   2 H+ + 2 O2- → O2 + H2O2  (cytosol)
   Genes: LC55x_RS21525 or LC55x_RS07210 or LC55x_RS01275

superpathway of chorismate metabolism
1. GTP 7,8-8,9-dihydrolase (rxn00299_c0), EC 3.5.4.16
   H2O + GTP → Formate + H+ + 7,8-Dihydroneopterin 3'-triphosphate  (cytosol)
   Genes: LC55x_RS23475 or LC55x_RS14855
2. 1,4-dihydroxy-2-naphthoate octaprenyltransferase (rxn08333_c0), EC 2.5.1.74
   1-4-Dihydroxy-2-naphthoate + Farnesylfarnesylgeraniol → CO2 + PPi + 2-Demethylmenaquinol 8  (cytosol)

choline-O-sulfate degradation
1. Choline sulfate sulfohydrolase (rxn00756_c0), EC 3.1.6.6
   H2O + Choline sulfate → Sulfate + H+ + Choline  (cytosol)
   Genes: LC55x_RS01300 and LC55x_RS13570 and LC55x_RS16170

TCA cycle VII (acetate-producers)
1. FAD-dependent malate dehydrogenase (rxn08900_c0), EC 1.1.5.4, 1.1.99.16
   L-Malate + Ubiquinone-8 → Oxaloacetate + Ubiquinol-8  (cytosol)
   Genes: LC55x_RS12020

Tyrosine metabolism
1. 5-carboxymethyl-2-hydroxymuconic-semialdehyde:NAD+ oxidoreductase (rxn03055_c0), EC 1.1.1.312, 1.2.1.45, 1.2.1.60
   H2O + NAD + 5-Carboxymethyl-2-hydroxymuconic semialdehyde → NADH + 2 H+ + 5-Carboxymethyl-2-hydroxymuconate  (cytosol)
   Genes: LC55x_RS12525

Nitrogen metabolism
1. carbonate hydro-lyase (carbon-dioxide-forming) (rxn00102_c0), EC 4.2.1.1
   H+ + H2CO3 ⇌ H2O + CO2  (cytosol)
   Genes: LC55x_RS14240 and LC55x_RS12530

Oxidoreduction of electron transfer metabolites
1. NADH dehydrogenase (ubiquinone-8 & 3.5 protons) (rxn10122_c0), EC 1.6.5.3
   NADH [cytosol] + 4.5 H+ [cytosol] + Ubiquinone-8 [cytosol] ⇌ NAD [cytosol] + 3.5 H+ [extracellular space] + Ubiquinol-8 [cytosol]
   Genes: LC55x_RS13485 and LC55x_RS13500 and LC55x_RS13490 and LC55x_RS13515 and LC55x_RS13455 and LC55x_RS13520 and LC55x_RS13475 and LC55x_RS13460 and LC55x_RS13465 and LC55x_RS13470 and LC55x_RS13505 and LC55x_RS13480 and LC55x_RS13510 and LC55x_RS13495

rubber biosynthesis
1. Farnesyl diphosphate:Isopentenyl diphosphate farnesyl cistransferase (rxn03843_c0), EC 2.5.1.-
   Isopentenyldiphosphate + Farnesyldiphosphate → PPi + H+ + trans,trans,cis-Geranylgeranyl diphosphate  (cytosol)
   Genes: LC55x_RS08370

Lipid A-core biosynthesis (E. coli K-12)
1. heptosyltransferase I (LPS core synthesis) (rxn08710_c0), EC 2.4.-.-
   3 H+ + kdo2-lipid a + ADP-L-glycero-D-manno-heptose → ADP + heptosyl-kdo2-lipidA  (cytosol)
2. heptosyltransferase II (LPS core synthesis) (rxn08711_c0), EC 2.-.-.-
   ADP-L-glycero-D-manno-heptose + heptosyl-kdo2-lipidA ⇌ ADP + heptosyl-heptosyl-kdo2-lipidA  (cytosol)
   Genes: LC55x_RS15595

Alanine and Aspartate Metabolism
1. D-Amino acid dehydrogenase (rxn08291_c0), EC 1.4.99.1
   H2O + FAD + H+ + D-Alanine ⇌ NH3 + Pyruvate + FADH2  (cytosol)
   Genes: LC55x_RS21370 and LC55x_RS16570

heterolactic fermentation
1. rxn11040 (rxn11040_c0), EC 1.1.1.343, 1.1.1.44
   NAD + 6-Phospho-D-gluconate ⇌ NADH + CO2 + D-Ribulose5-phosphate  (cytosol)
   Genes: LC55x_RS20115

ATP biosynthesis
1. F(1)-ATPase (rxn10042_c0), EC 3.6.3.14, 7.1.2.2
   ADP [cytosol] + Phosphate [cytosol] + 4 H+ [extracellular space] ⇌ H2O [cytosol] + ATP [cytosol] + 3 H+ [cytosol]
   Genes: LC55x_RS03455 and LC55x_RS03450 and LC55x_RS03465 and LC55x_RS03460 and LC55x_RS03470

adenosylcobalamin biosynthesis II (aerobic)
1. S-adenosyl-L-methionine:uroporphyrinogen-III C-methyltransferase (rxn05005_c0), EC 2.1.1.107
   S-Adenosyl-L-methionine + UroporphyrinogenIII ⇌ S-Adenosyl-homocysteine + H+ + Precorrin 1  (cytosol)
   Genes: LC55x_RS06060
2. S-adenosyl-L-methionine:precorrin-1 C-methyltransferase (rxn05006_c0), EC 2.1.1.107
   S-Adenosyl-L-methionine + Precorrin 1 ⇌ S-Adenosyl-homocysteine + Precorrin 2  (cytosol)
   Genes: LC55x_RS06060

D-Alanine metabolism
1. alanine racemase (rxn00283_c0), EC 5.1.1.1
   L-Alanine ⇌ D-Alanine  (cytosol)
   Genes: LC55x_RS12375
2. D-AlanineD-Alanine ligase (ADP-forming) (rxn00851_c0), EC 6.3.2.4
   ATP + 2 D-Alanine → ADP + Phosphate + H+ + Ala-Ala  (cytosol)

aerobic respiration I (cytochrome c)
1. dihydronicotinamide adenine dinucleotide-coenzyme Q reductase (rxn08975_c0), EC 1.6.5.2, 1.6.5.3, 1.6.5.9
   NADH + H+ + Ubiquinone-8 → NAD + Ubiquinol-8  (cytosol)
   Genes: LC55x_RS22190
2. fumarate reductase complex (i.e. FRD, involved in anaerobic respiration, repressed in aerobic respiration) (rxn09272_c0), EC 1.3.5.1, 1.3.99.1
   Succinate + Ubiquinone-8 ⇌ Fumarate + Ubiquinol-8  (cytosol)
   Genes: LC55x_RS09705 or (LC55x_RS09695 and LC55x_RS09700) or (LC55x_RS09705 and LC55x_RS09710)

ophiobolin F biosynthesis
1. geranylgeranyl-diphosphate:isopentenyl-diphosphate transtransferase (rxn05287_c0), EC 2.5.1.81
   Isopentenyldiphosphate + Geranylgeranyl diphosphate → PPi + H+ + pendp  (cytosol)
   Genes: LC55x_RS06415

enterobacterial common antigen biosynthesis
1. UDP-N-acetyl-D-glucosamine:undecaprenyl-phosphate N-acetyl-D-glucosamine phosphotransferase (rxn08040_c0), EC 2.7.8.33
   UDP-N-acetylglucosamine + Undecaprenylphosphate ⇌ UMP + Undecaprenyl diphospho N-acetyl-glucosamine  (cytosol)
   Genes: LC55x_RS10400

Quinone Biosynthesis
1. PPTT (rxn03892_c0), EC 2.5.1.-, 2.5.1.33
   Isopentenyldiphosphate + pendp → PPi + H+ + all-trans-Hexaprenyl diphosphate  (cytosol)
   Genes: LC55x_RS06415

long-chain fatty acid activation
1. acyl-coenzyme A ligase (rxn09449_c0), EC 6.2.1.3
   ATP + CoA + ocdca → PPi + AMP + H+ + strcoa  (cytosol)
   Genes: LC55x_RS22295 and LC55x_RS15705 and LC55x_RS12120 and LC55x_RS12085 and LC55x_RS12115 and LC55x_RS11230 and LC55x_RS02875 and LC55x_RS24155
2. acyl-coenzyme A ligase (rxn05736_c0), EC 6.2.1.3
   ATP + CoA + Myristic acid → PPi + AMP + H+ + Myristoyl-CoA  (cytosol)
   Genes: LC55x_RS22295 and LC55x_RS15705 and LC55x_RS12085 and LC55x_RS12120 and LC55x_RS12115 and LC55x_RS11230 and LC55x_RS02875 and LC55x_RS24155

Methionine and cysteine metabolism
1. O-Succinyl-L-homoserine succinate-lyase (adding cysteine) (rxn01816_c0), EC 2.5.1.48
   Succinate + H+ + Cystathionine ⇌ L-Cysteine + O-Succinyl-L-homoserine  (cytosol)
   Genes: LC55x_RS05530

L-valine degradation I
1. isobutyryl-CoA dehydrogenase (rxn01924_c0), EC 1.3.8.-
   FADH2 + Methacrylyl-CoA → FAD + H+ + Isobutyryl-CoA  (cytosol)
   Genes: LC55x_RS10975

Valine, leucine, and isoleucine metabolism
1. 3-Hydroxy-2-methylpropanoate:NAD+ oxidoreductase (rxn01480_c0), EC 1.1.1.31
   NAD + 3-Hydroxyisobutyrate ⇌ NADH + H+ + 3-Oxo-2-methylpropanoate  (cytosol)
   Genes: (LC55x_RS01225 and LC55x_RS10990) or (LC55x_RS15355 and LC55x_RS14485 and LC55x_RS10445)

Carbon fixation pathways in prokaryotes
1. Succinate:(acceptor) oxidoreductase (rxn00288_c0), EC 1.3.99.1
   Fumarate + FADH2 → FAD + Succinate + H+  (cytosol)
   Genes: LC55x_RS09695 or LC55x_RS09700 or (LC55x_RS09710 and LC55x_RS09705)

superpathway of cytosolic glycolysis (plants), pyruvate dehydrogenase and TCA cycle
1. 2-Oxoglutarate dehydrogenase complex (rxn08094_c0), EC 1.2.1.M9, 1.2.4.2, 1.8.1.4
   NAD + CoA + 2-Oxoglutarate ⇌ NADH + CO2 + Succinyl-CoA  (cytosol)
   Genes: LC55x_RS12850 or LC55x_RS12860 or LC55x_RS12855

Styrene degradation
1. AMID5 (rxn03839_c0), EC 3.5.1.4
   H2O + Acrylamide → NH3 + Acrylate  (cytosol)
   Genes: LC55x_RS10355 and LC55x_RS13245

Inositol Metabolism
1. rxn03931 (rxn03931_c0), EC 3.7.1.-
   H2O + DKDI → H+ + DKH  (cytosol)
   Genes: LC55x_RS12985

Nucleotide Metabolism
1. adenylate kinase (Inorganic triphosphate) (rxn10052_c0)
   AMP + Triphosphate ⇌ ADP + PPi  (cytosol)
   Genes: LC55x_RS04295

superpathway of histidine, purine, and pyrimidine biosynthesis
1. (S)-dihydroorotate:quinone oxidoreductase (rxn08335_c0), EC 1.3.3.1, 1.3.5.2
   S-Dihydroorotate + Ubiquinone-8 → Orotate + Ubiquinol-8  (cytosol)
   Genes: LC55x_RS15095

Respiration
1. Ferredoxin:NADP+ oxidoreductase (rxn05937_c0), EC 1.18.1.2
   NADP + H+ + Reducedferredoxin ⇌ NADPH + Oxidizedferredoxin  (cytosol)
   Genes: LC55x_RS08990 and LC55x_RS09570

sedoheptulose bisphosphate bypass
1. ATP:Sedoheptulose 7-phosphate 1-phosphotransferase (rxn01343_c0), EC 2.7.1.11
   ATP + Sedoheptulose7-phosphate ⇌ ADP + H+ + Sedoheptulose 1,7-bisphosphate  (cytosol)
   Genes: LC55x_RS04290

Alternate Carbon
1. S-adenosyl-L-methionine:(E)-prop-1-ene-1,2,3-tricarboxylate 2'-O-methyltransferase (rxn04016_c0), EC 2.1.1.144
   S-Adenosyl-L-methionine + trans-Aconitate ⇌ S-Adenosyl-homocysteine + (E)-3-(Methoxycarbonyl)pent-2-enedioate  (cytosol)
   Genes: LC55x_RS01215

superpathway of purine nucleotides de novo biosynthesis II
1. glycinamide ribonucleotide transformylase (rxn04783_c0), EC 2.1.2.-
   ATP + Formate + GAR → ADP + Phosphate + H+ + N-Formyl-GAR  (cytosol)
   Genes: LC55x_RS15945

pentose phosphate pathway (oxidative branch) I
1. D-glucose-6-phosphate:NADP+ 1-oxidoreductase (rxn00604_c0), EC 1.1.1.363, 1.1.1.49
   NADP + D-glucose-6-phosphate ⇌ NADPH + H+ + 6-phospho-D-glucono-1-5-lactone  (cytosol)
   Genes: LC55x_RS00655 and LC55x_RS13135

beta-alanine biosynthesis II
1. Propanoate:CoA ligase (AMP-forming) (rxn00674_c0), EC 6.2.1.1, 6.2.1.17
   ATP + CoA + Propionate ⇌ PPi + AMP + H+ + Propionyl-CoA  (cytosol)
   Genes: LC55x_RS17350

Fatty acid activation
1. fatty-acid--CoA ligase (octadecenoate) (rxn09448_c0)
   ATP + CoA + octadecenoate → PPi + AMP + Octadecenoyl-CoA  (cytosol)
   Genes: LC55x_RS22295 and LC55x_RS12120 and LC55x_RS12085 and LC55x_RS15705 and LC55x_RS12115 and LC55x_RS11230 and LC55x_RS02875 and LC55x_RS24155

L-lysine biosynthesis I
1. L-Aspartate-4-semialdehyde hydro-lyase (adding pyruvate and cyclizing) (rxn01644_c0), EC 4.2.1.52
   Pyruvate + L-Aspartate4-semialdehyde → 2 H2O + H+ + Dihydrodipicolinate  (cytosol)

Lipids
1. b-ketoacyl synthetase (n-C14:0) (rxn05744_c0)
   12 NADPH + Acetyl-CoA + 17 H+ + 6 Malonyl-CoA → 5 H2O + 12 NADP + 7 CoA + 6 CO2 + Myristic acid  (cytosol)

Threonine and Lysine Metabolism
1. diaminopimelate dehydrogenase (rxn10484_c0)
   NADPH + NH3 + 2 H+ + tetrahydrodipicolinate → NADP + meso-2,6-Diaminopimelate  (cytosol)

Transport, extracellular
1. calcium transport in/out via proton antiporter (rxn05514_c0), EC 2.A.19.-.-
   Ca2+ [extracellular space] + H+ [cytosol] → Ca2+ [cytosol] + H+ [extracellular space]

Fatty acid synthesis
1. Fatty acid biosynthesis (n-C18:0) (rxn10954_c0)
   16 NADPH + 15 H+ + Acetoacetyl-ACP + 7 Malonyl-acyl-carrierprotein- → 8 H2O + 16 NADP + 7 CO2 + 7 ACP + Octadecanoyl-ACP  (cytosol)